Cysteine and methionine metabolism - Bibersteinia trehalosi USDA-ARS-USMARC-188
KEGG pathway btre00270
Organism: Bibersteinia trehalosi USDA-ARS-USMARC-188 (Prokaryotes > Bacteria > other Gammaproteobacteria > Bibersteinia)
Projected from a reference pathway through KEGG orthologs, so not all of it need apply to this organism.
Class: Metabolism > Amino acid metabolism

Cysteine and methionine are sulfur-containing amino acids. Cysteine is synthesized from serine through different pathways in different organism groups. In bacteria and plants, cysteine is converted from serine (via acetylserine) by transfer of hydrogen sulfide. In animals, methionine-derived homocysteine is used as sulfur source and its condensation product with serine (cystathionine) is converted to cysteine. Cysteine is metabolized to pyruvate in multiple routes. Methionine is an essential amino acid, which animals cannot synthesize. In bacteria and plants, methionine is synthesized from aspartate. S-Adenosylmethionine (SAM), synthesized from methionine and ATP, is a methyl group donor in many important transfer reactions including DNA methylation for regulation of gene expression. SAM may also be used to regenerate methionine in the methionine salvage pathway.

[Methionine biosynthesis, aspartate => homoserine => methionine (module M00017, complete in this genome)]
Step 1: L-Aspartate => 4-Phospho-L-aspartate. ATP + L-Aspartate <=> ADP + 4-Phospho-L-aspartate (R00480, EC 2.7.2.4). Catalysed by aspartate kinase: F542_11070; bifunctional aspartokinase / homoserine dehydrogenase 1: F542_6870.
Step 2: 4-Phospho-L-aspartate => L-Aspartate 4-semialdehyde. L-Aspartate 4-semialdehyde + Orthophosphate + NADP+ <=> 4-Phospho-L-aspartate + NADPH + H+ (R02291, EC 1.2.1.11). Catalysed by aspartate-semialdehyde dehydrogenase: F542_3110.
Step 3: L-Aspartate 4-semialdehyde <=> L-Homoserine. L-Homoserine + NAD+ <=> L-Aspartate 4-semialdehyde + NADH + H+ (R01773, EC 1.1.1.3). Catalysed by bifunctional aspartokinase / homoserine dehydrogenase 1: F542_6870. Alternatively: L-Homoserine + NADP+ <=> L-Aspartate 4-semialdehyde + NADPH + H+ (R01775, EC 1.1.1.3). Catalysed by bifunctional aspartokinase / homoserine dehydrogenase 1: F542_6870.
Step 4: L-Homoserine <=> O-Succinyl-L-homoserine. Succinyl-CoA + L-Homoserine <=> CoA + O-Succinyl-L-homoserine (R01777, EC 2.3.1.46). Catalysed by homoserine O-acetyltransferase/O-succinyltransferase: F542_12820.
Step 5: O-Succinyl-L-homoserine => L-Cystathionine. O-Succinyl-L-homoserine + L-Cysteine <=> L-Cystathionine + Succinate (R03260, EC 2.5.1.48). Catalysed by cystathionine gamma-synthase: F542_9450.
Step 6: From the product of step 3: L-Homoserine => O-Phospho-L-homoserine. ATP + L-Homoserine <=> ADP + O-Phospho-L-homoserine (R01771, EC 2.7.1.39). Catalysed by homoserine kinase: F542_6860.
Step 7: O-Phospho-L-homoserine => L-Cystathionine. Reaction R13363. No gene is listed for this step.
Step 8: L-Cystathionine => L-Homocysteine. L-Cystathionine + H2O <=> L-Homocysteine + Ammonia + Pyruvate (R01286, EC 4.4.1.13). Catalysed by cysteine-S-conjugate beta-lyase: F542_8180.
Step 9: L-Homocysteine => L-Methionine. 5-Methyltetrahydrofolate + L-Homocysteine <=> Tetrahydrofolate + L-Methionine (R00946, EC 2.1.1.13). Catalysed by 5-methyltetrahydrofolate--homocysteine methyltransferase: F542_5690. Alternatively: 5-Methyltetrahydropteroyltri-L-glutamate + L-Homocysteine <=> Tetrahydropteroyltri-L-glutamate + L-Methionine (R04405, EC 2.1.1.14). Catalysed by 5-methyltetrahydropteroyltriglutamate--homocysteine methyltransferase: F542_10420, F542_16430.

[Cysteine biosynthesis, serine => cysteine (module M00021, complete in this genome)]
Step 1: L-Serine <=> O-Acetyl-L-serine. L-Serine + Acetyl-CoA <=> O-Acetyl-L-serine + CoA (R00586, EC 2.3.1.30). Catalysed by serine O-acetyltransferase: F542_16920.
Step 2: O-Acetyl-L-serine + Hydrogen sulfide => L-Cysteine. O-Acetyl-L-serine + Hydrogen sulfide <=> L-Cysteine + Acetate (R00897, EC 2.5.1.47). Catalysed by cysteine synthase: F542_17800.

[Cysteine biosynthesis, methionine => cysteine (module M00609, partly present)]
Step 1: L-Methionine => S-Adenosyl-L-methionine. Orthophosphate + Diphosphate + S-Adenosyl-L-methionine <=> ATP + L-Methionine + H2O (R00177, EC 2.5.1.6). Catalysed by S-adenosylmethionine synthetase: F542_8060.
Step 2: S-Adenosyl-L-methionine => S-Adenosyl-L-homocysteine. Reaction R10404. No gene is listed for this step.
Step 3: S-Adenosyl-L-homocysteine => S-Ribosyl-L-homocysteine. S-Adenosyl-L-homocysteine + H2O <=> S-Ribosyl-L-homocysteine + Adenine (R00194, EC 3.2.2.9). Catalysed by adenosylhomocysteine nucleosidase: F542_410.
Step 4: S-Ribosyl-L-homocysteine => L-Homocysteine. S-Ribosyl-L-homocysteine <=> (S)-4,5-Dihydroxypentane-2,3-dione + L-Homocysteine (R01291, EC 4.4.1.21). Catalysed by S-ribosylhomocysteine lyase: F542_3780.
Step 5: L-Homocysteine => L-Cystathionine. Reaction R10305. No gene is listed for this step.
Step 6: L-Cystathionine <=> L-Cysteine. Reaction R01001. No gene is listed for this step.

[Further reactions]
* 5'-Methylthioadenosine => 5-Methylthio-D-ribose. 5'-Methylthioadenosine + H2O <=> Adenine + 5-Methylthio-D-ribose (R01401, EC 3.2.2.9). Catalysed by adenosylhomocysteine nucleosidase: F542_410.
* 5'-Methylthioadenosine => S-Methyl-5-thio-D-ribose 1-phosphate. 5'-Methylthioadenosine + Orthophosphate <=> Adenine + S-Methyl-5-thio-D-ribose 1-phosphate (R01402, EC 2.4.2.28). Catalysed by purine-nucleoside/S-methyl-5'-thioadenosine phosphorylase / adenosine deaminase: F542_7720.
* S-Adenosyl-L-methionine => S-Adenosyl-L-homocysteine. S-Adenosyl-L-methionine + DNA cytosine <=> S-Adenosyl-L-homocysteine + 5-Methylcytosine in DNA (R04858, EC 2.1.1.37). Catalysed by DNA (cytosine-5)-methyltransferase 1: F542_820.
* L-Homoserine => O-Acetyl-L-homoserine. Acetyl-CoA + L-Homoserine <=> CoA + O-Acetyl-L-homoserine (R01776, EC 2.3.1.31). Catalysed by homoserine O-acetyltransferase/O-succinyltransferase: F542_12820.
* O-Acetyl-L-homoserine => L-Homocysteine. O-Acetyl-L-homoserine + Thiosulfate + Thioredoxin + H+ <=> L-Homocysteine + Sulfite + Thioredoxin disulfide + Acetate (R02026). Catalysed by cystathionine gamma-synthase: F542_9450.
* O-Acetyl-L-homoserine => L-Cystathionine. O-Acetyl-L-homoserine + L-Cysteine <=> L-Cystathionine + Acetate (R03217, EC 2.5.1.48). Catalysed by cystathionine gamma-synthase: F542_9450.
* O-Succinyl-L-homoserine => 2-Oxobutanoate. O-Succinyl-L-homoserine + H2O <=> 2-Oxobutanoate + Succinate + Ammonia (R00999, EC 2.5.1.48). Catalysed by cystathionine gamma-synthase: F542_9450.
* 2-Oxobutanoate <=> (S)-2-Aminobutanoate. (S)-2-Aminobutanoate + 2-Oxoglutarate <=> 2-Oxobutanoate + L-Glutamate (R10991, EC 2.6.1.42). Catalysed by branched-chain amino acid aminotransferase: F542_6650.
* (S)-2-Aminobutanoate => gamma-L-Glutamyl-L-2-aminobutyrate. ATP + L-Glutamate + (S)-2-Aminobutanoate <=> ADP + Orthophosphate + gamma-L-Glutamyl-L-2-aminobutyrate (R10993, EC 6.3.2.2). Catalysed by glutamate---cysteine ligase: F542_20460.
* O-Succinyl-L-homoserine => L-Homocysteine. O-Succinyl-L-homoserine + Hydrogen sulfide <=> L-Homocysteine + Succinate (R01288, EC 2.5.1.48). Catalysed by cystathionine gamma-synthase: F542_9450.
* L-Cysteine <=> Pyruvate. L-Cysteine + H2O <=> Hydrogen sulfide + Pyruvate + Ammonia (R00782, EC 4.4.1.13). Catalysed by cysteine-S-conjugate beta-lyase: F542_8180.
* 3-Sulfino-L-alanine => 3-Sulfinylpyruvate. 3-Sulfino-L-alanine + 2-Oxoglutarate <=> 3-Sulfinylpyruvate + L-Glutamate (R02619, EC 2.6.1.1). Catalysed by aspartate aminotransferase: F542_9570.
* L-Cysteine <=> Mercaptopyruvate. L-Cysteine + 2-Oxoglutarate <=> Mercaptopyruvate + Glutamate (R00896, EC 2.6.1.1). Catalysed by aspartate aminotransferase: F542_9570.
* L-Cysteate <=> 3-Sulfopyruvate. L-Cysteate + 2-Oxoglutarate <=> 3-Sulfopyruvate + L-Glutamate (R02433, EC 2.6.1.1). Catalysed by aspartate aminotransferase: F542_9570.
* L-Cysteine <=> D-Cysteine (R00903, EC 5.1.1.10). Catalysed by amino-acid racemase: F542_16710.
* L-Cystine => Thiocysteine. L-Cystine + H2O <=> Pyruvate + Ammonia + Thiocysteine (R02408, EC 4.4.1.13). Catalysed by cysteine-S-conjugate beta-lyase: F542_8180.
* L-Serine => Dehydroalanine. L-Serine <=> Dehydroalanine + H2O (R00590, EC 4.3.1.17). Catalysed by L-serine dehydratase: F542_8840.
* O-Phospho-L-serine <=> 3-Phosphonooxypyruvate. O-Phospho-L-serine + 2-Oxoglutarate <=> 3-Phosphonooxypyruvate + L-Glutamate (R04173, EC 2.6.1.52). Catalysed by phosphoserine aminotransferase: F542_11020.
* 3-Phosphonooxypyruvate <=> 3-Phospho-D-glycerate. 3-Phospho-D-glycerate + NAD+ <=> 3-Phosphonooxypyruvate + NADH + H+ (R01513, EC 1.1.1.95). Catalysed by D-3-phosphoglycerate dehydrogenase / 2-oxoglutarate reductase: F542_18130.
* O-Phospho-L-serine => L-Cysteine. O-Phospho-L-serine + Hydrogen sulfide <=> L-Cysteine + Orthophosphate (R07274, EC 2.5.1.47). Catalysed by cysteine synthase: F542_17800.
* (2R)-3-Sulfolactate <=> 3-Sulfopyruvate. (2R)-3-Sulfolactate + NAD+ <=> 3-Sulfopyruvate + NADH + H+ (R07136, EC 1.1.1.37). Catalysed by malate dehydrogenase: F542_15340.

[Compounds on the reference map, across all species]
S-Adenosyl-L-methionine; S-Adenosyl-L-homocysteine; Pyruvate; L-Alanine; L-Aspartate; Glutathione; Sulfate; L-Serine; L-Methionine; Sulfite; L-Cysteine; 2-Oxobutanoate; L-Homocysteine; 5'-Methylthioadenosine; 3-Phospho-D-glycerate; L-Homoserine; Hydrogen sulfide; Methanethiol; L-Aspartate 4-semialdehyde; L-Cystine; L-Cysteate; 3-Sulfino-L-alanine; D-Cysteine; Mercaptopyruvate; O-Acetyl-L-serine; O-Phospho-L-serine; O-Acetyl-L-homoserine; O-Succinyl-L-homoserine; S-Adenosylmethioninamine; 4-Methylthio-2-oxobutanoic acid; 1-Aminocyclopropane-1-carboxylate; L-Homocystine; Thiocysteine; Dehydroalanine; L-Cystathionine; (S)-2-Aminobutanoate; L-Methionine S-oxide; 4-Phospho-L-aspartate; 5-Methylthio-D-ribose; N-Formylmethionine; 3-Phosphonooxypyruvate; S-Inosyl-L-homocysteine; S-Ribosyl-L-homocysteine; S-Methyl-5-thio-D-ribose 1-phosphate; S-Methyl-5-thio-D-ribulose 1-phosphate; Nicotianamine; Aminoacyl-L-methionine; S-Glutathionyl-L-cysteine; 3-Sulfinylpyruvate; 3-Sulfopyruvate; 3-Mercaptolactate; S-Sulfo-L-cysteine; Ethylene; 3-(Methylthio)propanoate; Sulfur dioxide; 1-Deoxy-D-xylulose 5-phosphate; HSO3-; (S)-3-Sulfolactate; (2R)-3-Sulfolactate; 1,2-Dihydroxy-5-(methylthio)pent-1-en-3-one; 2,3-Diketo-5-methylthiopentyl-1-phosphate; 2-Hydroxy-3-keto-5-methylthiopentenyl-1-phosphate; N-Acyl-L-homoserine lactone; 5'-S-Methyl-5'-thioinosine; gamma-L-Glutamyl-L-2-aminobutyrate; Ophthalmate; S-Methyl-1-thio-D-xylulose 5-phosphate

[Modules complete in this genome]
* Cysteine biosynthesis, serine => cysteine (M00021)
* Methionine biosynthesis, aspartate => homoserine => methionine (M00017)

[Related pathways]
* Glycolysis / Gluconeogenesis; Alanine, aspartate and glutamate metabolism; Glycine, serine and threonine metabolism; Valine, leucine and isoleucine biosynthesis; Taurine and hypotaurine metabolism; Glutathione metabolism; Pyruvate metabolism; Propanoate metabolism; Pantothenate and CoA biosynthesis; Terpenoid backbone biosynthesis; Sulfur metabolism
